The Consensus Genome-Scale Metabolic Model of Yeast (hongzhonglu/digital_cell_course): Transport [c, lp]
Organism: Saccharomyces cerevisiae S288C
34 reactions.

1. ergosterol transport (r_1759)
   ergosterol [cytoplasm] <-> ergosterol [lipid particle]

2. H+ diffusion (r_1827)
   H+ [cytoplasm] <-> H+ [lipid particle]

3. coenzyme A: cytoplasm to LP (r_2125)
   coenzyme A [cytoplasm] <-> coenzyme A [lipid particle]
   Evidence: PMID 22672422
   Note: MetaNetX ID curated (PR #220)

4. hexadecanoate (n-C16:0) transport, cytoplasm-lipid particle (r_3571)
   palmitate [cytoplasm] <-> palmitate [lipid particle]

5. hexadecenoate (n-C16:1) transport, cytoplasm-lipid particle (r_3572)
   palmitoleate [cytoplasm] <-> palmitoleate [lipid particle]

6. octadecanoate (n-C18:0) transport, cytoplasm-lipid particle (r_3573)
   stearate [cytoplasm] <-> stearate [lipid particle]

7. octadecenoate (n-C18:1) transport, cytoplasm-lipid particle (r_3574)
   oleate [cytoplasm] <-> oleate [lipid particle]

8. lauroyl-CoA transport, cytoplasm-lipid particle (r_3575)
   lauroyl-CoA [cytoplasm] <-> lauroyl-CoA [lipid particle]

9. myristoyl-CoA transport, cytoplasm-lipid particle (r_3576)
   myristoyl-CoA [cytoplasm] <-> myristoyl-CoA [lipid particle]

10. palmitoyl-CoA transport, cytoplasm-lipid particle (r_3577)
   palmitoyl-CoA [cytoplasm] <-> palmitoyl-CoA [lipid particle]

11. palmitoleoyl-CoA transport, cytoplasm-lipid particle (r_3578)
   palmitoleoyl-CoA(4-) [cytoplasm] <-> palmitoleoyl-CoA(4-) [lipid particle]

12. stearoyl-CoA transport, cytoplasm-lipid particle (r_3579)
   stearoyl-CoA [cytoplasm] <-> stearoyl-CoA [lipid particle]

13. oleoyl-CoA transport, cytoplasm-lipid particle (r_3580)
   oleoyl-CoA [cytoplasm] <-> oleoyl-CoA [lipid particle]

14. glycerol 3-phosphate transport, cytoplasm-lipid particle (r_3581)
   glycerol 3-phosphate [cytoplasm] <-> glycerol 3-phosphate [lipid particle]

15. dihydroxyacetone phosphate transport, cytoplasm-lipid particle (r_3582)
   dihydroxyacetone phosphate [cytoplasm] <-> dihydroxyacetone phosphate [lipid particle]

16. NADPH transport, cytoplasm-lipid particle (r_3583)
   NADPH [cytoplasm] <-> NADPH [lipid particle]

17. NADP(+) transport, cytoplasm-lipid particle (r_3584)
   NADP(+) [cytoplasm] <-> NADP(+) [lipid particle]

18. ATP transport, cytoplasm-lipid particle (r_3585)
   ATP [cytoplasm] <-> ATP [lipid particle]

19. AMP transport, cytoplasm-lipid particle (r_3586)
   AMP [cytoplasm] <-> AMP [lipid particle]

20. diphosphate transport, cytoplasm-lipid particle (r_3587)
   diphosphate [cytoplasm] <-> diphosphate [lipid particle]

21. diglyceride (1-16:0, 2-16:1) transport, cytoplasm-lipid particle (r_3588)
   diglyceride (1-16:0, 2-16:1) [cytoplasm] <-> diglyceride (1-16:0, 2-16:1) [lipid particle]

22. diglyceride (1-16:1, 2-16:1) transport, cytoplasm-lipid particle (r_3589)
   diglyceride (1-16:1, 2-16:1) [cytoplasm] <-> diglyceride (1-16:1, 2-16:1) [lipid particle]

23. diglyceride (1-18:0, 2-16:1) transport, cytoplasm-lipid particle (r_3590)
   diglyceride (1-18:0, 2-16:1) [cytoplasm] <-> diglyceride (1-18:0, 2-16:1) [lipid particle]

24. diglyceride (1-18:1, 2-16:1) transport, cytoplasm-lipid particle (r_3591)
   diglyceride (1-18:1, 2-16:1) [cytoplasm] <-> diglyceride (1-18:1, 2-16:1) [lipid particle]

25. diglyceride (1-16:0, 2-18:1) transport, cytoplasm-lipid particle (r_3592)
   diglyceride (1-16:0, 2-18:1) [cytoplasm] <-> diglyceride (1-16:0, 2-18:1) [lipid particle]

26. diglyceride (1-16:1, 2-18:1) transport, cytoplasm-lipid particle (r_3593)
   diglyceride (1-16:1, 2-18:1) [cytoplasm] <-> diglyceride (1-16:1, 2-18:1) [lipid particle]

27. diglyceride (1-18:0, 2-18:1) transport, cytoplasm-lipid particle (r_3594)
   diglyceride (1-18:0, 2-18:1) [cytoplasm] <-> diglyceride (1-18:0, 2-18:1) [lipid particle]

28. diglyceride (1-18:1, 2-18:1) transport, cytoplasm-lipid particle (r_3595)
   diglyceride (1-18:1, 2-18:1) [cytoplasm] <-> diglyceride (1-18:1, 2-18:1) [lipid particle]

29. H2O transport, cytoplasm-lipid particle (r_3596)
   H2O [cytoplasm] <-> H2O [lipid particle]

30. glycerol transport, lipid particle-cytoplasm (r_3597)
   glycerol [lipid particle] <-> glycerol [cytoplasm]

31. docosanoyl-CoA transport, lipid particle-cytoplasm (r_3598)
   docosanoyl-CoA [lipid particle] <-> docosanoyl-CoA [cytoplasm]

32. tetracosanoyl-CoA transport, lipid particle-cytoplasm (r_3599)
   tetracosanoyl-CoA [lipid particle] <-> tetracosanoyl-CoA [cytoplasm]

33. hexacosanoyl-CoA transport, lipid particle-cytoplasm (r_3600)
   hexacosanoyl-CoA [lipid particle] <-> hexacosanoyl-CoA [cytoplasm]

34. farnesyl diphosphate transport (r_4604)
   farnesyl diphosphate [cytoplasm] <-> farnesyl diphosphate [lipid particle]
   Note: added after Gapfilling (PR #185); seed:rxn13290; unknown transporter